Lactobacillus salivarius strain NCIMB8817 (Tjmoutinho/Lactobacillus): Glycolysis / Gluconeogenesis
Organism: Ligilactobacillus salivarius
23 reactions and 29 genes.
The model file names no subsystems; reactions are grouped by the subsystem or pathway that their identifiers have in BiGG, VMH, KEGG or MetaCyc, so a group may be only a fragment of its pathway.

reaction | equation | compartment | EC | gene rule | PMID
ATP:oxaloacetate carboxy-lyase (transphosphorylating;phosphoenolpyruvate-forming) | ATP + Oxaloacetate => ADP + CO2 + Phosphoenolpyruvate | cytosol | 4.1.1.49 | 1624__SBML_DOTISBML_DOT__peg_._924 | -
ITP:oxaloacetate carboxy-lyase (adding ITP; phosphoenolpyruvate-forming) | Oxaloacetate + ITP <=> CO2 + Phosphoenolpyruvate + IDP | cytosol | 4.1.1.32 | 1624__SBML_DOTISBML_DOT__peg_._1191 | -
ATP:pyruvate 2-O-phosphotransferase | ATP + Pyruvate <=> ADP + Phosphoenolpyruvate + H+ | cytosol | 2.7.1.40 | 1624__SBML_DOTISBML_DOT__peg_._1387 | -
2-phospho-D-glycerate hydro-lyase (phosphoenolpyruvate-forming) | 2-Phospho-D-glycerate <=> H2O + Phosphoenolpyruvate | cytosol | 4.2.1.11 | 1624__SBML_DOTISBML_DOT__peg_._1674 | -
Salicin 6-phosphate glucohydrolase | H2O + Salicin-6P => beta-D-Glucose 6-phosphate + Saligenin | cytosol | 3.2.1.86 | 1624__SBML_DOTISBML_DOT__peg_._475 or 1624__SBML_DOTISBML_DOT__peg_._475 | -
beta-D-Glucose 6-phosphate ketol-isomerase | beta-D-Glucose 6-phosphate <=> D-fructose-6-phosphate | cytosol | 5.3.1.9 | 1624__SBML_DOTISBML_DOT__peg_._987 | -
ATP:beta-D-glucose 6-phosphotransferase | ATP + beta-D-Glucose <=> ADP + H+ + beta-D-Glucose 6-phosphate | cytosol | 2.7.1.1, 2.7.1.2 | 1624__SBML_DOTISBML_DOT__peg_._1132 | -
alpha-D-Glucose 6-phosphate ketol-isomerase | D-glucose-6-phosphate <=> beta-D-Glucose 6-phosphate | cytosol | 5.1.3.15, 5.3.1.9 | 1624__SBML_DOTISBML_DOT__peg_._987 | -
D-Glyceraldehyde-3-phosphate:NAD+ oxidoreductase(phosphorylating) | NAD + Phosphate + Glyceraldehyde3-phosphate <=> NADH + H+ + 1,3-Bisphospho-D-glycerate | cytosol | 1.2.1.12, 1.2.1.59 | 1624__SBML_DOTISBML_DOT__peg_._1677 | -
ATP:3-phospho-D-glycerate 1-phosphotransferase | ATP + 3-Phosphoglycerate <=> ADP + 1,3-Bisphospho-D-glycerate | cytosol | 2.7.2.3 | 1624__SBML_DOTISBML_DOT__peg_._1676 | -
3-phospho-D-glycerate 1,2-phosphomutase | H+ + 1,3-Bisphospho-D-glycerate <=> DPG | cytosol | 5.4.2.1, 5.4.2.4 | 1624__SBML_DOTISBML_DOT__peg_._1687 | -
GTP:oxaloacetate carboxy-lyase (adding GTP;phosphoenolpyruvate-forming) | Oxaloacetate + GTP => CO2 + GDP + Phosphoenolpyruvate | cytosol | 4.1.1.32 | 1624__SBML_DOTISBML_DOT__peg_._1191 | -
(S)-Lactate:NAD+ oxidoreductase | NAD + L-Lactate <=> NADH + Pyruvate + H+ | cytosol | 1.1.1.27 | (1624__SBML_DOTISBML_DOT__peg_._1230 or 1624__SBML_DOTISBML_DOT__peg_._133 or 1624__SBML_DOTISBML_DOT__peg_._352) or (1624__SBML_DOTISBML_DOT__peg_._1230 or 1624__SBML_DOTISBML_DOT__peg_._133 or 1624__SBML_DOTISBML_DOT__peg_._352) | -
pyruvate:thiamin diphosphate acetaldehydetransferase (decarboxylating) | Pyruvate + TPP + H+ => CO2 + 2-Hydroxyethyl-ThPP | cytosol | 1.2.4.1, 2.2.1.6, 4.1.1.1 | 1624__SBML_DOTISBML_DOT__peg_._784 or (1624__SBML_DOTISBML_DOT__peg_._751 and 1624__SBML_DOTISBML_DOT__peg_._752) | -
2-(alpha-Hydroxyethyl)thiamine diphosphate:lipoamide | Lipoamide + 2-Hydroxyethyl-ThPP <=> TPP + S-Acetyldihydrolipoamide | cytosol | 1.2.4.1 | 1624__SBML_DOTISBML_DOT__peg_._751 and 1624__SBML_DOTISBML_DOT__peg_._752 | -
acetyl-CoA:enzyme N6-(dihydrolipoyl)lysine S-acetyltransferase | Acetyl-CoA + Dihydrolipoamide <=> CoA + S-Acetyldihydrolipoamide | cytosol | 2.3.1.12 | 1624__SBML_DOTISBML_DOT__peg_._753 | -
D-glyceraldehyde-3-phosphate aldose-ketose-isomerase | Glyceraldehyde3-phosphate <=> Glycerone-phosphate | cytosol | 5.3.1.1 | 1624__SBML_DOTISBML_DOT__peg_._1675 | -
D-Glucose-1-phosphate:D-glucose-1-phosphate 6-phosphotransferase | 2 H+ + 2 Glucose-1-phosphate <=> D-Glucose + alpha-D-glucose-1,6-biphosphate | cytosol | 2.7.1.41 | 1624__SBML_DOTISBML_DOT__peg_._34 | -
D-glucose 1-epimerase | D-Glucose <=> beta-D-Glucose | cytosol | 5.1.3.3 | 1624__SBML_DOTISBML_DOT__peg_._1771 or 1624__SBML_DOTISBML_DOT__peg_._248 | -
Arbutin 6-phosphate glucohydrolase | H2O + Arbutin-6P => Quinol + beta-D-Glucose 6-phosphate | cytosol | 3.2.1.86 | 1624__SBML_DOTISBML_DOT__peg_._475 or 1624__SBML_DOTISBML_DOT__peg_._475 | -
2-Phospho-D-glycerate 2,3-phosphomutase | 2-Phospho-D-glycerate <=> 3-Phosphoglycerate | cytosol | 5.4.2.1, 5.4.2.11, 5.4.2.12 | 1624__SBML_DOTISBML_DOT__peg_._1748 or 1624__SBML_DOTISBML_DOT__peg_._243 or 1624__SBML_DOTISBML_DOT__peg_._256 or 1624__SBML_DOTISBML_DOT__peg_._437 | -
Ethanol:NAD+ oxidoreductase | NAD + Ethanol <=> NADH + H+ + Acetaldehyde | cytosol | 1.1.1.1, 1.1.1.71 | (1624__SBML_DOTISBML_DOT__peg_._456 or 1624__SBML_DOTISBML_DOT__peg_._501 or 1624__SBML_DOTISBML_DOT__peg_._607) or (1624__SBML_DOTISBML_DOT__peg_._456 or 1624__SBML_DOTISBML_DOT__peg_._501 or 1624__SBML_DOTISBML_DOT__peg_._607) | -
alpha-D-Glucose 1-phosphate 1,6-phosphomutase | Glucose-1-phosphate <=> D-glucose-6-phosphate | cytosol | 5.4.2.2, 5.4.2.5 | 1624__SBML_DOTISBML_DOT__peg_._1769 | -